Purine and Pyrimidine Biosynthesis;Purine metabolism in an organism or community that the file does not name
Subsystem of pviv (Chenmengpin/computational-biology), a genome-scale metabolic model of an organism or community that the file does not name. It holds 17 reactions and 16 genes.

- AMP + ATP <=> 2 ADP in the cytosol. adenylate kinase (EC 2.7.4.3), encoded by PVX_094660 or PVX_081255 or PVX_119415 or PVX_089565.
- N6-(1,2-Dicarboxyethyl)-AMP <=> AMP + Fumarate in the cytosol. adenylsuccinate lyase (EC 4.3.2.2), encoded by PVX_003765.
- AMP + H+ + H2O => IMP + Ammonium in the cytosol. Adenosine monophosphate deaminase (EC 3.5.4.17, 3.5.4.6), encoded by PVX_082415.
- H2O + IMP + Nicotinamideadeninedinucleotide => H+ + Nicotinamideadeninedinucleotide-reduced + Xanthosine5-phosphate in the cytosol. IMP dehydrogenase (EC 1.1.1.205), encoded by PVX_099455.
- ATP + L-Glutamine + H2O + Xanthosine5-phosphate => AMP + L-Glutamate + GMP + 2 H+ + Diphosphate in the cytosol. GMP synthase (EC 6.3.5.2), encoded by PVX_094850.
- ATP + GMP <=> ADP + GDP in the cytosol. guanylate kinase (GMP:ATP) (EC 2.7.4.8), encoded by PVX_099895 or PVX_101455.
- GMP + H2O => Guanosine + Phosphate in the cytosol. 5'-nucleotidase (GMP) (EC 3.1.3.5), encoded by PVX_084340.
- H2O + IMP => Inosine + Phosphate in the cytosol. 5'-nucleotidase (IMP) (EC 3.1.3.5, 3.1.3.99), encoded by PVX_084340.
- ATP + dGMP <=> ADP + dGDP in the cytosol. deoxyguanylate kinase (dGMP:ATP) (EC 2.7.4.12, 2.7.4.13, 2.7.4.8), encoded by PVX_099895 or PVX_101455.
- Guanine + 5-Phospho-alpha-D-ribose1-diphosphate => GMP + Diphosphate in the cytosol. guanine phosphoribosyltransferase, encoded by PVX_094840.
- Hypoxanthine + 5-Phospho-alpha-D-ribose1-diphosphate => IMP + Diphosphate in the cytosol. hypoxanthine phosphoribosyltransferase (Hypoxanthine), encoded by PVX_094840.
- cAMP + H2O => AMP + H+ in the cytosol. 3',5'-cyclic-nucleotide phosphodiesterase (EC 3.1.4.17, 3.1.4.53), encoded by PVX_122890 or PVX_116945 or PVX_100900.
- 3,5-CyclicdAMP + H2O => dAMP + H+ in the cytosol. 3',5'-cyclic-nucleotide phosphodiesterase (EC 3.1.4.17), encoded by PVX_122890 or PVX_116945 or PVX_100900.
- ATP + dAMP <=> ADP + dADP in the cytosol. deoxyadenylate kinase (EC 2.7.4.11, 2.7.4.13, 2.7.4.3), encoded by PVX_094660 or PVX_081255 or PVX_119415 or PVX_089565.
- 3,5-CyclicIMP + H2O => H+ + IMP in the cytosol. 3',5'-cyclic-nucleotide phosphodiesterase, encoded by PVX_122890 or PVX_116945 or PVX_100900.
- 3,5-CyclicGMP + H2O => GMP + H+ in the cytosol. 3',5'-cyclic-nucleotide phosphodiesterase (EC 3.1.4.17, 3.1.4.35), encoded by PVX_122890 or PVX_116945 or PVX_100900 or PVX_084505.
- 3,5-CyclicCMP + H2O => CMP + H+ in the cytosol. 3',5'-cyclic-nucleotide phosphodiesterase, encoded by PVX_122890 or PVX_116945 or PVX_100900.